A KEGG organism pathway
Organism: Candidatus Palibaumannia cicadellinicola BGSS (Prokaryotes > Bacteria > other Gammaproteobacteria > Palibaumannia)
The steps and any description are KEGG's general ones. This genome's genes are matched to them by orthology.
Only part of this genome's gene assignments is listed here.

Reactions:
  L-Tyrosine => L-Tyrosyl-tRNA(Tyr). ATP + L-Tyrosine + tRNA(Tyr) <=> AMP + Diphosphate + L-Tyrosyl-tRNA(Tyr) (R02918, EC 6.1.1.1). Catalysed by tyrosyl-tRNA synthetase: IM45_197.
  L-Alanine => L-Alanyl-tRNA. ATP + L-Alanine + tRNA(Ala) <=> AMP + Diphosphate + L-Alanyl-tRNA (R03038, EC 6.1.1.7). Catalysed by alanyl-tRNA synthetase: IM45_475.
  L-Arginine => L-Arginyl-tRNA(Arg). ATP + L-Arginine + tRNA(Arg) <=> AMP + Diphosphate + L-Arginyl-tRNA(Arg) (R03646, EC 6.1.1.19). Catalysed by arginyl-tRNA synthetase: IM45_635.
  L-Asparagine => L-Asparaginyl-tRNA(Asn). ATP + L-Asparagine + tRNA(Asn) <=> AMP + Diphosphate + L-Asparaginyl-tRNA(Asn) (R03648, EC 6.1.1.22). Catalysed by asparaginyl-tRNA synthetase: IM45_914.
  L-Cysteine => L-Cysteinyl-tRNA(Cys). ATP + L-Cysteine + tRNA(Cys) <=> AMP + Diphosphate + L-Cysteinyl-tRNA(Cys) (R03650, EC 6.1.1.16). Catalysed by cysteinyl-tRNA synthetase: IM45_286.
  L-Glutamine => Glutaminyl-tRNA. ATP + L-Glutamine + tRNA(Gln) <=> AMP + Diphosphate + Glutaminyl-tRNA (R03652, EC 6.1.1.18). Catalysed by glutaminyl-tRNA synthetase: IM45_216.
  Glycine => Glycyl-tRNA(Gly). ATP + Glycine + tRNA(Gly) <=> AMP + Diphosphate + Glycyl-tRNA(Gly) (R03654, EC 6.1.1.14). Catalysed by glycyl-tRNA synthetase alpha chain: IM45_363; glycyl-tRNA synthetase beta chain: IM45_361.
  L-Histidine => L-Histidyl-tRNA(His). ATP + L-Histidine + tRNA(His) <=> AMP + Diphosphate + L-Histidyl-tRNA(His) (R03655, EC 6.1.1.21). Catalysed by histidyl-tRNA synthetase: IM45_017.
  L-Isoleucine => L-Isoleucyl-tRNA(Ile). ATP + L-Isoleucine + tRNA(Ile) <=> AMP + Diphosphate + L-Isoleucyl-tRNA(Ile) (R03656, EC 6.1.1.5). Catalysed by isoleucyl-tRNA synthetase: IM45_1224.
  L-Leucine => L-Leucyl-tRNA. ATP + L-Leucine + tRNA(Leu) <=> AMP + Diphosphate + L-Leucyl-tRNA (R03657, EC 6.1.1.4). Catalysed by leucyl-tRNA synthetase: IM45_533.
  L-Lysine => L-Lysyl-tRNA. ATP + L-Lysine + tRNA(Lys) <=> AMP + Diphosphate + L-Lysyl-tRNA (R03658, EC 6.1.1.6). Catalysed by lysyl-tRNA synthetase, class II: IM45_351.
  L-Methionine => L-Methionyl-tRNA. ATP + L-Methionine + tRNA(Met) <=> AMP + Diphosphate + L-Methionyl-tRNA (R03659, EC 6.1.1.10). Catalysed by methionyl-tRNA synthetase: IM45_888.
  L-Methionyl-tRNA + 10-Formyltetrahydrofolate <=> Tetrahydrofolate + N-Formylmethionyl-tRNA (R03940, EC 2.1.2.9). Catalysed by methionyl-tRNA formyltransferase: IM45_927.
  L-Phenylalanine => L-Phenylalanyl-tRNA(Phe). ATP + L-Phenylalanine + tRNA(Phe) <=> AMP + Diphosphate + L-Phenylalanyl-tRNA(Phe) (R03660, EC 6.1.1.20). Catalysed by phenylalanyl-tRNA synthetase alpha chain: IM45_1035; phenylalanyl-tRNA synthetase beta chain: IM45_1033.
  L-Proline => L-Prolyl-tRNA(Pro). ATP + L-Proline + tRNA(Pro) <=> AMP + Diphosphate + L-Prolyl-tRNA(Pro) (R03661, EC 6.1.1.15). Catalysed by prolyl-tRNA synthetase: IM45_1335.
  L-Serine => L-Seryl-tRNA(Ser). ATP + L-Serine + tRNA(Ser) <=> AMP + Diphosphate + L-Seryl-tRNA(Ser) (R03662, EC 6.1.1.11). Catalysed by seryl-tRNA synthetase: IM45_729.
  L-Threonine => L-Threonyl-tRNA(Thr). ATP + L-Threonine + tRNA(Thr) <=> AMP + Diphosphate + L-Threonyl-tRNA(Thr) (R03663, EC 6.1.1.3). Catalysed by threonyl-tRNA synthetase: IM45_1043.
  L-Tryptophan => L-Tryptophanyl-tRNA(Trp). ATP + L-Tryptophan + tRNA(Trp) <=> AMP + Diphosphate + L-Tryptophanyl-tRNA(Trp) (R03664, EC 6.1.1.2). Catalysed by tryptophanyl-tRNA synthetase: IM45_053.
  L-Valine => L-Valyl-tRNA(Val). ATP + L-Valine + tRNA(Val) <=> AMP + Diphosphate + L-Valyl-tRNA(Val) (R03665, EC 6.1.1.9). Catalysed by valyl-tRNA synthetase: IM45_652.
  L-Aspartate => L-Aspartyl-tRNA(Asp). tRNA(Asp) + L-Aspartate + ATP <=> L-Aspartyl-tRNA(Asp) + Diphosphate + AMP (R05577, EC 6.1.1.12). Catalysed by aspartyl-tRNA synthetase: IM45_724.
  L-Glutamate => L-Glutamyl-tRNA(Glu). tRNA(Glu) + L-Glutamate + ATP <=> L-Glutamyl-tRNA(Glu) + Diphosphate + AMP (R05578, EC 6.1.1.17). Catalysed by glutamyl-tRNA synthetase: IM45_1011.
  L-Serine => L-Seryl-tRNA(Sec). ATP + L-Serine + tRNA(Sec) <=> AMP + Diphosphate + L-Seryl-tRNA(Sec) (R08218, EC 6.1.1.11). Catalysed by seryl-tRNA synthetase: IM45_729.

Other genes on the map:
  IM45_941: tRNA Asn [K14220]
  IM45_359: tRNA Asp [K14221]
  IM45_554: tRNA Cys [K14222]
  IM45_214: tRNA-Gln [K14223]
  IM45_1115: tRNA-Glu [K14224]
  IM45_419: tRNA His [K14226]
  IM45_1075: tRNA Ile [K14227]
  IM45_1014: tRNA Lys [K14229]
  IM45_1387: tRNA-Met [K14230]
  IM45_1434: tRNA Phe [K14231]
  IM45_360: tRNA Trp [K14235]
  IM45_805: tRNA Tyr [K14236]

This pathway is Aminoacyl-tRNA biosynthesis - Candidatus Palibaumannia cicadellinicola BGSS.
KEGG pathway bcib00970
Class: Genetic Information Processing > Translation
